Phospholipase D6 (gene PLD6, UniProt Q8N2A8, HMDBP10645, locus 17p11.2); also called Choline phosphatase 6, PLD 6, Phosphatidylcholine-hydrolyzing phospholipase D6 (part 2 of 10)

Organism: Homo sapiens

Associated metabolites:
PC(22:4(7Z,10Z,13Z,16Z)/15:0); PC(22:4(7Z,10Z,13Z,16Z)/16:0); PC(22:4(7Z,10Z,13Z,16Z)/16:1(9Z)); PC(22:4(7Z,10Z,13Z,16Z)/18:0); PC(22:4(7Z,10Z,13Z,16Z)/18:1(11Z)); PC(22:4(7Z,10Z,13Z,16Z)/18:1(9Z)); PC(22:4(7Z,10Z,13Z,16Z)/18:2(9Z,12Z)); PC(22:4(7Z,10Z,13Z,16Z)/18:3(6Z,9Z,12Z)); PC(22:4(7Z,10Z,13Z,16Z)/18:3(9Z,12Z,15Z)); PC(22:4(7Z,10Z,13Z,16Z)/18:4(6Z,9Z,12Z,15Z)); PC(22:4(7Z,10Z,13Z,16Z)/20:0); PC(22:4(7Z,10Z,13Z,16Z)/20:1(11Z)); PC(22:4(7Z,10Z,13Z,16Z)/20:2(11Z,14Z)); PC(22:4(7Z,10Z,13Z,16Z)/20:3(5Z,8Z,11Z)); PC(22:4(7Z,10Z,13Z,16Z)/20:3(8Z,11Z,14Z)); PC(22:4(7Z,10Z,13Z,16Z)/20:4(5Z,8Z,11Z,14Z)); PC(22:4(7Z,10Z,13Z,16Z)/20:4(8Z,11Z,14Z,17Z)); PC(22:4(7Z,10Z,13Z,16Z)/20:5(5Z,8Z,11Z,14Z,17Z)); PC(22:4(7Z,10Z,13Z,16Z)/22:0); PC(22:4(7Z,10Z,13Z,16Z)/22:1(13Z)); PC(22:4(7Z,10Z,13Z,16Z)/22:2(13Z,16Z)); PC(22:4(7Z,10Z,13Z,16Z)/22:4(7Z,10Z,13Z,16Z)); PC(22:4(7Z,10Z,13Z,16Z)/22:5(4Z,7Z,10Z,13Z,16Z)); PC(22:4(7Z,10Z,13Z,16Z)/22:5(7Z,10Z,13Z,16Z,19Z)); PC(22:4(7Z,10Z,13Z,16Z)/22:6(4Z,7Z,10Z,13Z,16Z,19Z)); PC(22:4(7Z,10Z,13Z,16Z)/24:0); PC(22:4(7Z,10Z,13Z,16Z)/24:1(15Z)); PC(22:4(7Z,10Z,13Z,16Z)/P-16:0); PC(22:4(7Z,10Z,13Z,16Z)/P-18:0); PC(22:4(7Z,10Z,13Z,16Z)/P-18:1(11Z)); PC(22:4(7Z,10Z,13Z,16Z)/P-18:1(9Z)); PC(22:5(4Z,7Z,10Z,13Z,16Z)/14:0); PC(22:5(4Z,7Z,10Z,13Z,16Z)/14:1(9Z)); PC(22:5(4Z,7Z,10Z,13Z,16Z)/15:0); PC(22:5(4Z,7Z,10Z,13Z,16Z)/16:0); PC(22:5(4Z,7Z,10Z,13Z,16Z)/16:1(9Z)); PC(22:5(4Z,7Z,10Z,13Z,16Z)/18:0); PC(22:5(4Z,7Z,10Z,13Z,16Z)/18:1(11Z)); PC(22:5(4Z,7Z,10Z,13Z,16Z)/18:1(9Z)); PC(22:5(4Z,7Z,10Z,13Z,16Z)/18:2(9Z,12Z)); PC(22:5(4Z,7Z,10Z,13Z,16Z)/18:3(6Z,9Z,12Z)); PC(22:5(4Z,7Z,10Z,13Z,16Z)/18:3(9Z,12Z,15Z)); PC(22:5(4Z,7Z,10Z,13Z,16Z)/18:4(6Z,9Z,12Z,15Z)); PC(22:5(4Z,7Z,10Z,13Z,16Z)/20:0); PC(22:5(4Z,7Z,10Z,13Z,16Z)/20:1(11Z)); PC(22:5(4Z,7Z,10Z,13Z,16Z)/20:2(11Z,14Z)); PC(22:5(4Z,7Z,10Z,13Z,16Z)/20:3(5Z,8Z,11Z)); PC(22:5(4Z,7Z,10Z,13Z,16Z)/20:3(8Z,11Z,14Z)); PC(22:5(4Z,7Z,10Z,13Z,16Z)/20:4(5Z,8Z,11Z,14Z)); PC(22:5(4Z,7Z,10Z,13Z,16Z)/20:4(8Z,11Z,14Z,17Z)); PC(22:5(4Z,7Z,10Z,13Z,16Z)/20:5(5Z,8Z,11Z,14Z,17Z)); PC(22:5(4Z,7Z,10Z,13Z,16Z)/22:0); PC(22:5(4Z,7Z,10Z,13Z,16Z)/22:1(13Z)); PC(22:5(4Z,7Z,10Z,13Z,16Z)/22:2(13Z,16Z)); PC(22:5(4Z,7Z,10Z,13Z,16Z)/22:4(7Z,10Z,13Z,16Z)); PC(22:5(4Z,7Z,10Z,13Z,16Z)/22:5(4Z,7Z,10Z,13Z,16Z)); PC(22:5(4Z,7Z,10Z,13Z,16Z)/22:5(7Z,10Z,13Z,16Z,19Z)); PC(22:5(4Z,7Z,10Z,13Z,16Z)/22:6(4Z,7Z,10Z,13Z,16Z,19Z)); PC(22:5(4Z,7Z,10Z,13Z,16Z)/24:0); PC(22:5(4Z,7Z,10Z,13Z,16Z)/24:1(15Z)); PC(22:5(4Z,7Z,10Z,13Z,16Z)/P-16:0); PC(22:5(4Z,7Z,10Z,13Z,16Z)/P-18:0); PC(22:5(4Z,7Z,10Z,13Z,16Z)/P-18:1(11Z)); PC(22:5(4Z,7Z,10Z,13Z,16Z)/P-18:1(9Z)); PC(22:5(7Z,10Z,13Z,16Z,19Z)/14:0); PC(22:5(7Z,10Z,13Z,16Z,19Z)/14:1(9Z)); PC(22:5(7Z,10Z,13Z,16Z,19Z)/15:0); PC(22:5(7Z,10Z,13Z,16Z,19Z)/16:0); PC(22:5(7Z,10Z,13Z,16Z,19Z)/16:1(9Z)); PC(22:5(7Z,10Z,13Z,16Z,19Z)/18:0); PC(22:5(7Z,10Z,13Z,16Z,19Z)/18:1(11Z)); PC(22:5(7Z,10Z,13Z,16Z,19Z)/18:1(9Z)); PC(22:5(7Z,10Z,13Z,16Z,19Z)/18:2(9Z,12Z)); PC(22:5(7Z,10Z,13Z,16Z,19Z)/18:3(6Z,9Z,12Z)); PC(22:5(7Z,10Z,13Z,16Z,19Z)/18:3(9Z,12Z,15Z)); PC(22:5(7Z,10Z,13Z,16Z,19Z)/18:4(6Z,9Z,12Z,15Z)); PC(22:5(7Z,10Z,13Z,16Z,19Z)/20:0); PC(22:5(7Z,10Z,13Z,16Z,19Z)/20:1(11Z)); PC(22:5(7Z,10Z,13Z,16Z,19Z)/20:2(11Z,14Z)); PC(22:5(7Z,10Z,13Z,16Z,19Z)/20:3(5Z,8Z,11Z)); PC(22:5(7Z,10Z,13Z,16Z,19Z)/20:3(8Z,11Z,14Z)); PC(22:5(7Z,10Z,13Z,16Z,19Z)/20:4(5Z,8Z,11Z,14Z)); PC(22:5(7Z,10Z,13Z,16Z,19Z)/20:4(8Z,11Z,14Z,17Z)); PC(22:5(7Z,10Z,13Z,16Z,19Z)/20:5(5Z,8Z,11Z,14Z,17Z)); PC(22:5(7Z,10Z,13Z,16Z,19Z)/22:0); PC(22:5(7Z,10Z,13Z,16Z,19Z)/22:1(13Z)); PC(22:5(7Z,10Z,13Z,16Z,19Z)/22:2(13Z,16Z)); PC(22:5(7Z,10Z,13Z,16Z,19Z)/22:4(7Z,10Z,13Z,16Z)); PC(22:5(7Z,10Z,13Z,16Z,19Z)/22:5(4Z,7Z,10Z,13Z,16Z)); PC(22:5(7Z,10Z,13Z,16Z,19Z)/22:5(7Z,10Z,13Z,16Z,19Z)); PC(22:5(7Z,10Z,13Z,16Z,19Z)/22:6(4Z,7Z,10Z,13Z,16Z,19Z)); PC(22:5(7Z,10Z,13Z,16Z,19Z)/24:0); PC(22:5(7Z,10Z,13Z,16Z,19Z)/24:1(15Z)); PC(22:5(7Z,10Z,13Z,16Z,19Z)/P-16:0); PC(22:5(7Z,10Z,13Z,16Z,19Z)/P-18:0); PC(22:5(7Z,10Z,13Z,16Z,19Z)/P-18:1(11Z)); PC(22:5(7Z,10Z,13Z,16Z,19Z)/P-18:1(9Z)); PC(22:6(4Z,7Z,10Z,13Z,16Z,19Z)/14:0); PC(22:6(4Z,7Z,10Z,13Z,16Z,19Z)/14:1(9Z)); PC(22:6(4Z,7Z,10Z,13Z,16Z,19Z)/15:0); PC(22:6(4Z,7Z,10Z,13Z,16Z,19Z)/16:0); PC(22:6(4Z,7Z,10Z,13Z,16Z,19Z)/16:1(9Z)); PC(22:6(4Z,7Z,10Z,13Z,16Z,19Z)/18:0); PC(22:6(4Z,7Z,10Z,13Z,16Z,19Z)/18:1(11Z)); PC(22:6(4Z,7Z,10Z,13Z,16Z,19Z)/18:1(9Z)); PC(22:6(4Z,7Z,10Z,13Z,16Z,19Z)/18:2(9Z,12Z)); PC(22:6(4Z,7Z,10Z,13Z,16Z,19Z)/18:3(6Z,9Z,12Z)); PC(22:6(4Z,7Z,10Z,13Z,16Z,19Z)/18:3(9Z,12Z,15Z)); PC(22:6(4Z,7Z,10Z,13Z,16Z,19Z)/18:4(6Z,9Z,12Z,15Z)); PC(22:6(4Z,7Z,10Z,13Z,16Z,19Z)/20:0); PC(22:6(4Z,7Z,10Z,13Z,16Z,19Z)/20:1(11Z)); PC(22:6(4Z,7Z,10Z,13Z,16Z,19Z)/20:2(11Z,14Z)); PC(22:6(4Z,7Z,10Z,13Z,16Z,19Z)/20:3(5Z,8Z,11Z)); PC(22:6(4Z,7Z,10Z,13Z,16Z,19Z)/20:3(8Z,11Z,14Z)); PC(22:6(4Z,7Z,10Z,13Z,16Z,19Z)/20:4(5Z,8Z,11Z,14Z)); PC(22:6(4Z,7Z,10Z,13Z,16Z,19Z)/20:4(8Z,11Z,14Z,17Z)); PC(22:6(4Z,7Z,10Z,13Z,16Z,19Z)/20:5(5Z,8Z,11Z,14Z,17Z)); PC(22:6(4Z,7Z,10Z,13Z,16Z,19Z)/22:0); PC(22:6(4Z,7Z,10Z,13Z,16Z,19Z)/22:1(13Z)); PC(22:6(4Z,7Z,10Z,13Z,16Z,19Z)/22:2(13Z,16Z)); PC(22:6(4Z,7Z,10Z,13Z,16Z,19Z)/22:4(7Z,10Z,13Z,16Z)); PC(22:6(4Z,7Z,10Z,13Z,16Z,19Z)/22:5(4Z,7Z,10Z,13Z,16Z)); PC(22:6(4Z,7Z,10Z,13Z,16Z,19Z)/22:5(7Z,10Z,13Z,16Z,19Z)); PC(22:6(4Z,7Z,10Z,13Z,16Z,19Z)/22:6(4Z,7Z,10Z,13Z,16Z,19Z)); PC(22:6(4Z,7Z,10Z,13Z,16Z,19Z)/24:0); PC(22:6(4Z,7Z,10Z,13Z,16Z,19Z)/24:1(15Z)); PC(22:6(4Z,7Z,10Z,13Z,16Z,19Z)/P-16:0); PC(22:6(4Z,7Z,10Z,13Z,16Z,19Z)/P-18:0); PC(22:6(4Z,7Z,10Z,13Z,16Z,19Z)/P-18:1(11Z)); PC(22:6(4Z,7Z,10Z,13Z,16Z,19Z)/P-18:1(9Z)); PC(24:0/14:0); PC(24:0/14:1(9Z)); PC(24:0/15:0); PC(24:0/16:0); PC(24:0/16:1(9Z)); PC(24:0/18:0); PC(24:0/18:1(11Z)); PC(24:0/18:1(9Z)); PC(24:0/18:2(9Z,12Z)); PC(24:0/18:3(6Z,9Z,12Z)); PC(24:0/18:3(9Z,12Z,15Z)); PC(24:0/18:4(6Z,9Z,12Z,15Z)); PC(24:0/20:0); PC(24:0/20:1(11Z)); PC(24:0/20:2(11Z,14Z)); PC(24:0/20:3(5Z,8Z,11Z)); PC(24:0/20:3(8Z,11Z,14Z)); PC(24:0/20:4(5Z,8Z,11Z,14Z)); PC(24:0/20:4(8Z,11Z,14Z,17Z)); PC(24:0/20:5(5Z,8Z,11Z,14Z,17Z)); PC(24:0/22:0); PC(24:0/22:1(13Z)); PC(24:0/22:2(13Z,16Z)); PC(24:0/22:4(7Z,10Z,13Z,16Z)); PC(24:0/22:5(4Z,7Z,10Z,13Z,16Z)); PC(24:0/22:5(7Z,10Z,13Z,16Z,19Z)); PC(24:0/22:6(4Z,7Z,10Z,13Z,16Z,19Z)); PC(24:0/24:0); PC(24:0/24:1(15Z)); PC(24:0/P-16:0); PC(24:0/P-18:0); PC(24:0/P-18:1(11Z)); PC(24:0/P-18:1(9Z)); PC(24:1(15Z)/14:0); PC(24:1(15Z)/14:1(9Z)); PC(24:1(15Z)/15:0); PC(24:1(15Z)/16:0); PC(24:1(15Z)/16:1(9Z)); PC(24:1(15Z)/18:0); PC(24:1(15Z)/18:1(11Z)); PC(24:1(15Z)/18:1(9Z)); PC(24:1(15Z)/18:2(9Z,12Z)); PC(24:1(15Z)/18:3(6Z,9Z,12Z)); PC(24:1(15Z)/18:3(9Z,12Z,15Z)); PC(24:1(15Z)/18:4(6Z,9Z,12Z,15Z)); PC(24:1(15Z)/20:0); PC(24:1(15Z)/20:1(11Z)); PC(24:1(15Z)/20:2(11Z,14Z)); PC(24:1(15Z)/20:3(5Z,8Z,11Z)); PC(24:1(15Z)/20:3(8Z,11Z,14Z)); PC(24:1(15Z)/20:4(5Z,8Z,11Z,14Z)); PC(24:1(15Z)/20:4(8Z,11Z,14Z,17Z)); PC(24:1(15Z)/20:5(5Z,8Z,11Z,14Z,17Z)); PC(24:1(15Z)/22:0); PC(24:1(15Z)/22:1(13Z)); PC(24:1(15Z)/22:2(13Z,16Z)); PC(24:1(15Z)/22:4(7Z,10Z,13Z,16Z)); PC(24:1(15Z)/22:5(4Z,7Z,10Z,13Z,16Z)); PC(24:1(15Z)/22:5(7Z,10Z,13Z,16Z,19Z)); PC(24:1(15Z)/22:6(4Z,7Z,10Z,13Z,16Z,19Z)); PC(24:1(15Z)/24:0); PC(24:1(15Z)/24:1(15Z)); PC(24:1(15Z)/P-16:0); PC(24:1(15Z)/P-18:0); PC(24:1(15Z)/P-18:1(11Z)); PC(24:1(15Z)/P-18:1(9Z)); PC(O-16:0/18:2(9Z,12Z)); PC(20:3(8Z,11Z,14Z)/20:1(11Z)); PC(22:1(13Z)/18:1(11Z)); PC(P-16:0/14:0); PC(P-16:0/14:1(9Z)); PC(P-16:0/15:0); PC(P-16:0/16:0); PC(P-16:0/16:1(9Z)); PC(P-16:0/18:0); PC(P-16:0/18:1(11Z)); PC(P-16:0/18:1(9Z)); PC(P-16:0/18:2(9Z,12Z)); PC(P-16:0/18:3(6Z,9Z,12Z)); PC(P-16:0/18:3(9Z,12Z,15Z)); PC(P-16:0/18:4(6Z,9Z,12Z,15Z)); PC(P-16:0/20:0); PC(P-16:0/20:1(11Z)); PC(P-16:0/20:2(11Z,14Z)); PC(P-16:0/20:3(5Z,8Z,11Z)); PC(P-16:0/20:3(8Z,11Z,14Z)); PC(P-16:0/20:4(5Z,8Z,11Z,14Z)); PC(P-16:0/20:4(8Z,11Z,14Z,17Z)); PC(P-16:0/20:5(5Z,8Z,11Z,14Z,17Z)); PC(P-16:0/22:0); PC(P-16:0/22:1(13Z)); PC(P-16:0/22:2(13Z,16Z)); PC(P-16:0/22:4(7Z,10Z,13Z,16Z)); PC(P-16:0/22:5(4Z,7Z,10Z,13Z,16Z)); PC(P-16:0/22:5(7Z,10Z,13Z,16Z,19Z)); PC(P-16:0/22:6(4Z,7Z,10Z,13Z,16Z,19Z)); PC(P-16:0/24:0); PC(P-16:0/24:1(15Z)); PC(P-18:0/14:0); PC(P-18:0/14:1(9Z)); PC(P-18:0/15:0); PC(P-18:0/16:0); PC(P-18:0/16:1(9Z)); PC(P-18:0/18:0); PC(P-18:0/18:1(11Z)); PC(P-18:0/18:1(9Z)); PC(P-18:0/18:2(9Z,12Z)); PC(P-18:0/18:3(6Z,9Z,12Z)); PC(P-18:0/18:3(9Z,12Z,15Z)); PC(P-18:0/18:4(6Z,9Z,12Z,15Z)); PC(P-18:0/20:0); PC(P-18:0/20:1(11Z)); PC(P-18:0/20:2(11Z,14Z)); PC(P-18:0/20:3(5Z,8Z,11Z)); PC(P-18:0/20:3(8Z,11Z,14Z)); PC(P-18:0/20:4(5Z,8Z,11Z,14Z)); PC(P-18:0/20:4(8Z,11Z,14Z,17Z)); PC(P-18:0/20:5(5Z,8Z,11Z,14Z,17Z)); PC(P-18:0/22:0); PC(P-18:0/22:1(13Z)); PC(P-18:0/22:2(13Z,16Z)); PC(P-18:0/22:4(7Z,10Z,13Z,16Z)); PC(P-18:0/22:5(4Z,7Z,10Z,13Z,16Z)); PC(P-18:0/22:5(7Z,10Z,13Z,16Z,19Z)); PC(P-18:0/22:6(4Z,7Z,10Z,13Z,16Z,19Z)); PC(P-18:0/24:0); PC(P-18:0/24:1(15Z)); PC(P-18:1(11Z)/14:0); PC(P-18:1(11Z)/14:1(9Z)); PC(P-18:1(11Z)/15:0); PC(P-18:1(11Z)/16:0); PC(P-18:1(11Z)/16:1(9Z)); PC(P-18:1(11Z)/18:0); PC(P-18:1(11Z)/18:1(11Z)); PC(P-18:1(11Z)/18:1(9Z)); PC(P-18:1(11Z)/18:2(9Z,12Z)); PC(P-18:1(11Z)/18:3(6Z,9Z,12Z)); PC(P-18:1(11Z)/18:3(9Z,12Z,15Z)); PC(P-18:1(11Z)/18:4(6Z,9Z,12Z,15Z)); PC(P-18:1(11Z)/20:0); PC(P-18:1(11Z)/20:1(11Z)); PC(P-18:1(11Z)/20:2(11Z,14Z)); PC(P-18:1(11Z)/20:3(5Z,8Z,11Z)); PC(P-18:1(11Z)/20:3(8Z,11Z,14Z)); PC(P-18:1(11Z)/20:4(5Z,8Z,11Z,14Z)); PC(P-18:1(11Z)/20:4(8Z,11Z,14Z,17Z)); PC(P-18:1(11Z)/20:5(5Z,8Z,11Z,14Z,17Z)); PC(P-18:1(11Z)/22:0); PC(P-18:1(11Z)/22:1(13Z)); PC(P-18:1(11Z)/22:2(13Z,16Z)); PC(P-18:1(11Z)/22:4(7Z,10Z,13Z,16Z)); PC(P-18:1(11Z)/22:5(4Z,7Z,10Z,13Z,16Z)); PC(P-18:1(11Z)/22:5(7Z,10Z,13Z,16Z,19Z)); PC(P-18:1(11Z)/22:6(4Z,7Z,10Z,13Z,16Z,19Z)); PC(P-18:1(11Z)/24:0); PC(P-18:1(11Z)/24:1(15Z)); PC(P-18:1(9Z)/14:0); PC(P-18:1(9Z)/14:1(9Z)); PC(P-18:1(9Z)/15:0); PC(P-18:1(9Z)/16:0); PC(P-18:1(9Z)/16:1(9Z)); PC(P-18:1(9Z)/18:0); PC(P-18:1(9Z)/18:1(11Z)); PC(P-18:1(9Z)/18:1(9Z)); PC(P-18:1(9Z)/18:2(9Z,12Z)); PC(P-18:1(9Z)/18:3(6Z,9Z,12Z)); PC(P-18:1(9Z)/18:3(9Z,12Z,15Z)); PC(P-18:1(9Z)/18:4(6Z,9Z,12Z,15Z)); PC(P-18:1(9Z)/20:0); PC(P-18:1(9Z)/20:1(11Z)); PC(P-18:1(9Z)/20:2(11Z,14Z)); PC(P-18:1(9Z)/20:3(5Z,8Z,11Z)); PC(P-18:1(9Z)/20:3(8Z,11Z,14Z)); PC(P-18:1(9Z)/20:4(5Z,8Z,11Z,14Z)); PC(P-18:1(9Z)/20:4(8Z,11Z,14Z,17Z)); PC(P-18:1(9Z)/20:5(5Z,8Z,11Z,14Z,17Z)); PC(P-18:1(9Z)/22:0); PC(P-18:1(9Z)/22:1(13Z)); PC(P-18:1(9Z)/22:2(13Z,16Z)); PC(P-18:1(9Z)/22:4(7Z,10Z,13Z,16Z)); PC(P-18:1(9Z)/22:5(4Z,7Z,10Z,13Z,16Z)); PC(P-18:1(9Z)/22:5(7Z,10Z,13Z,16Z,19Z)); PC(P-18:1(9Z)/22:6(4Z,7Z,10Z,13Z,16Z,19Z)); PC(P-18:1(9Z)/24:0); PC(P-18:1(9Z)/24:1(15Z)); PC(18:1(9Z)e/2:0); PC(14:0/18:1(12Z)-2OH(9,10)); PC(14:0/18:1(12Z)-O(9S,10R)); PC(14:0/18:1(9Z)-O(12,13)); PC(14:0/18:2(10E,12Z)+=O(9)); PC(14:0/18:2(9Z,11E)+=O(13)); PC(14:0/18:3(10,12,15)-OH(9)); PC(14:0/18:3(9,11,15)-OH(13)); PC(14:0/20:3(5Z,11Z,14Z)-O(8,9)); PC(14:0/20:3(5Z,8Z,11Z)-O(14R,15S)); PC(14:0/20:3(5Z,8Z,14Z)-O(11S,12R)); PC(14:0/20:3(6,8,11)-OH(5)); PC(14:0/20:3(8Z,11Z,14Z)-2OH(5,6)); PC(14:0/20:3(8Z,11Z,14Z)-O(5,6)); PC(14:0/20:4(5E,8Z,12Z,14Z)-OH(11R)); PC(14:0/20:4(5Z,7E,11Z,14Z)-OH(9)); PC(14:0/20:4(5Z,8Z,10E,14Z)-OH(12S)); PC(14:0/20:4(5Z,8Z,11Z,13E)+=O(15)); PC(14:0/20:4(5Z,8Z,11Z,13E)-OH(15S)); PC(14:0/20:4(5Z,8Z,11Z,14Z)-OH(16R)); PC(14:0/20:4(5Z,8Z,11Z,14Z)-OH(17)); PC(14:0/20:4(5Z,8Z,11Z,14Z)-OH(18R)); PC(14:0/20:4(5Z,8Z,11Z,14Z)-OH(19S)); PC(14:0/20:4(5Z,8Z,11Z,14Z)-OH(20)); PC(14:0/20:4(6E,8Z,11Z,13E)-2OH(5S,15S)); PC(14:0/20:4(6E,8Z,11Z,14Z)+=O(5)); PC(14:0/20:4(6E,8Z,11Z,14Z)-OH(5S)); PC(14:0/20:4(6Z,8E,10E,14Z)-2OH(5S,12R)); PC(14:0/20:4(7E,9E,11Z,13E)-3OH(5S,6R,15S)); PC(14:0/20:4(8Z,11Z,14Z,17Z)-2OH(5S,6R)); PC(14:0/20:5(5Z,8Z,10E,14Z,17Z)-OH(12)); PC(14:0/20:5(5Z,8Z,11Z,14Z,16E)-OH(18)); PC(14:0/20:5(5Z,8Z,11Z,14Z,16E)-OH(18R)); PC(14:0/20:5(6E,8Z,11Z,14Z,17Z)-OH(5)); PC(14:0/20:5(7Z,9Z,11E,13E,17Z)-3OH(5,6,15)); PC(14:0/22:5(4Z,7Z,10Z,13Z,19Z)-O(16,17)); PC(14:0/22:6(4Z,7Z,10Z,12E,16Z,19Z)-OH(14)); PC(14:0/22:6(4Z,7Z,10Z,13E,15E,19Z)-OH(17)); PC(14:0/22:6(4Z,7Z,11E,13Z,15E,19Z)-2OH(10S,17)); PC(14:0/22:6(4Z,8Z,10Z,13Z,16Z,19Z)-OH(7)); PC(14:0/22:6(5Z,7Z,10Z,13Z,16Z,19Z)-OH(4)); PC(14:0/22:6(5Z,8E,10Z,13Z,15E,19Z)-2OH(7S, 17S)); PC(14:0/5-iso PGF2VI); PC(14:0/6 keto-PGF1alpha); PC(14:0/LTE4); PC(14:0/PGD1); PC(14:0/PGD2); PC(14:0/PGE1); PC(14:0/PGE2); PC(14:0/PGF1alpha); PC(14:0/PGF2alpha); PC(14:0/PGJ2); PC(14:0/TXB2); PC(14:1(9Z)/18:1(12Z)-2OH(9,10)); PC(14:1(9Z)/18:1(12Z)-O(9S,10R)); PC(14:1(9Z)/18:1(9Z)-O(12,13)); PC(14:1(9Z)/18:2(10E,12Z)+=O(9)); PC(14:1(9Z)/18:2(9Z,11E)+=O(13)); PC(14:1(9Z)/18:3(10,12,15)-OH(9)); PC(14:1(9Z)/18:3(9,11,15)-OH(13)); PC(14:1(9Z)/20:3(5Z,11Z,14Z)-O(8,9)); PC(14:1(9Z)/20:3(5Z,8Z,11Z)-O(14R,15S)); PC(14:1(9Z)/20:3(5Z,8Z,14Z)-O(11S,12R)); PC(14:1(9Z)/20:3(6,8,11)-OH(5)); PC(14:1(9Z)/20:3(8Z,11Z,14Z)-2OH(5,6)); PC(14:1(9Z)/20:3(8Z,11Z,14Z)-O(5,6)); PC(14:1(9Z)/20:4(5E,8Z,12Z,14Z)-OH(11R)); PC(14:1(9Z)/20:4(5Z,7E,11Z,14Z)-OH(9)); PC(14:1(9Z)/20:4(5Z,8Z,10E,14Z)-OH(12S)); PC(14:1(9Z)/20:4(5Z,8Z,11Z,13E)+=O(15)); PC(14:1(9Z)/20:4(5Z,8Z,11Z,13E)-OH(15S)); PC(14:1(9Z)/20:4(5Z,8Z,11Z,14Z)-OH(16R)); PC(14:1(9Z)/20:4(5Z,8Z,11Z,14Z)-OH(17)); PC(14:1(9Z)/20:4(5Z,8Z,11Z,14Z)-OH(18R)); PC(14:1(9Z)/20:4(5Z,8Z,11Z,14Z)-OH(19S)); PC(14:1(9Z)/20:4(5Z,8Z,11Z,14Z)-OH(20)); PC(14:1(9Z)/20:4(6E,8Z,11Z,13E)-2OH(5S,15S)); PC(14:1(9Z)/20:4(6E,8Z,11Z,14Z)+=O(5)); PC(14:1(9Z)/20:4(6E,8Z,11Z,14Z)-OH(5S)); PC(14:1(9Z)/20:4(6Z,8E,10E,14Z)-2OH(5S,12R)); PC(14:1(9Z)/20:4(7E,9E,11Z,13E)-3OH(5S,6R,15S)); PC(14:1(9Z)/20:4(8Z,11Z,14Z,17Z)-2OH(5S,6R)); PC(14:1(9Z)/20:5(5Z,8Z,10E,14Z,17Z)-OH(12)); PC(14:1(9Z)/20:5(5Z,8Z,11Z,14Z,16E)-OH(18)); PC(14:1(9Z)/20:5(5Z,8Z,11Z,14Z,16E)-OH(18R)); PC(14:1(9Z)/20:5(6E,8Z,11Z,14Z,17Z)-OH(5)); PC(14:1(9Z)/20:5(7Z,9Z,11E,13E,17Z)-3OH(5,6,15)); PC(14:1(9Z)/22:5(4Z,7Z,10Z,13Z,19Z)-O(16,17)); PC(14:1(9Z)/22:6(4Z,7Z,10Z,12E,16Z,19Z)-OH(14)); PC(14:1(9Z)/22:6(4Z,7Z,10Z,13E,15E,19Z)-OH(17)); PC(14:1(9Z)/22:6(4Z,7Z,11E,13Z,15E,19Z)-2OH(10S,17)); PC(14:1(9Z)/22:6(4Z,8Z,10Z,13Z,16Z,19Z)-OH(7)); PC(14:1(9Z)/22:6(5Z,7Z,10Z,13Z,16Z,19Z)-OH(4)); PC(14:1(9Z)/22:6(5Z,8E,10Z,13Z,15E,19Z)-2OH(7S, 17S)); PC(14:1(9Z)/5-iso PGF2VI); PC(14:1(9Z)/6 keto-PGF1alpha); PC(14:1(9Z)/LTE4); PC(14:1(9Z)/PGD1); PC(14:1(9Z)/PGD2); PC(14:1(9Z)/PGE1); PC(14:1(9Z)/PGE2); PC(14:1(9Z)/PGF1alpha); PC(14:1(9Z)/PGF2alpha); PC(14:1(9Z)/PGJ2); PC(14:1(9Z)/TXB2); PC(15:0/18:1(12Z)-2OH(9,10)); PC(15:0/18:1(12Z)-O(9S,10R)); PC(15:0/18:1(9Z)-O(12,13)); PC(15:0/18:2(10E,12Z)+=O(9)); PC(15:0/18:2(9Z,11E)+=O(13)); PC(15:0/18:3(10,12,15)-OH(9)); PC(15:0/18:3(9,11,15)-OH(13)); PC(15:0/20:3(5Z,11Z,14Z)-O(8,9)); PC(15:0/20:3(5Z,8Z,11Z)-O(14R,15S)); PC(15:0/20:3(5Z,8Z,14Z)-O(11S,12R)); PC(15:0/20:3(6,8,11)-OH(5)); PC(15:0/20:3(8Z,11Z,14Z)-2OH(5,6)); PC(15:0/20:3(8Z,11Z,14Z)-O(5,6)); PC(15:0/20:4(5E,8Z,12Z,14Z)-OH(11R)); PC(15:0/20:4(5Z,7E,11Z,14Z)-OH(9)); PC(15:0/20:4(5Z,8Z,10E,14Z)-OH(12S)); PC(15:0/20:4(5Z,8Z,11Z,13E)+=O(15)); PC(15:0/20:4(5Z,8Z,11Z,13E)-OH(15S)); PC(15:0/20:4(5Z,8Z,11Z,14Z)-OH(16R)); PC(15:0/20:4(5Z,8Z,11Z,14Z)-OH(17)); PC(15:0/20:4(5Z,8Z,11Z,14Z)-OH(18R)); PC(15:0/20:4(5Z,8Z,11Z,14Z)-OH(19S)); PC(15:0/20:4(5Z,8Z,11Z,14Z)-OH(20)); PC(15:0/20:4(6E,8Z,11Z,13E)-2OH(5S,15S)); PC(15:0/20:4(6E,8Z,11Z,14Z)+=O(5)); PC(15:0/20:4(6E,8Z,11Z,14Z)-OH(5S)); PC(15:0/20:4(6Z,8E,10E,14Z)-2OH(5S,12R)); PC(15:0/20:4(7E,9E,11Z,13E)-3OH(5S,6R,15S)); PC(15:0/20:4(8Z,11Z,14Z,17Z)-2OH(5S,6R)); PC(15:0/20:5(5Z,8Z,10E,14Z,17Z)-OH(12)); PC(15:0/20:5(5Z,8Z,11Z,14Z,16E)-OH(18)); PC(15:0/20:5(5Z,8Z,11Z,14Z,16E)-OH(18R)); PC(15:0/20:5(6E,8Z,11Z,14Z,17Z)-OH(5)); PC(15:0/20:5(7Z,9Z,11E,13E,17Z)-3OH(5,6,15)); PC(15:0/22:5(4Z,7Z,10Z,13Z,19Z)-O(16,17)); PC(15:0/22:6(4Z,7Z,10Z,12E,16Z,19Z)-OH(14)); PC(15:0/22:6(4Z,7Z,10Z,13E,15E,19Z)-OH(17)); PC(15:0/22:6(4Z,7Z,11E,13Z,15E,19Z)-2OH(10S,17)); PC(15:0/22:6(4Z,8Z,10Z,13Z,16Z,19Z)-OH(7)); PC(15:0/22:6(5Z,7Z,10Z,13Z,16Z,19Z)-OH(4)); PC(15:0/22:6(5Z,8E,10Z,13Z,15E,19Z)-2OH(7S, 17S)); PC(15:0/5-iso PGF2VI); PC(15:0/6 keto-PGF1alpha); PC(15:0/LTE4); PC(15:0/PGD1); PC(15:0/PGD2); PC(15:0/PGE1); PC(15:0/PGE2); PC(15:0/PGF1alpha); PC(15:0/PGF2alpha); PC(15:0/PGJ2); PC(15:0/TXB2); PC(16:0/18:1(12Z)-2OH(9,10)); PC(16:0/18:1(12Z)-O(9S,10R)); PC(16:0/18:1(9Z)-O(12,13)); PC(16:0/18:2(10E,12Z)+=O(9)); PC(16:0/18:2(9Z,11E)+=O(13)); PC(16:0/18:3(10,12,15)-OH(9)); PC(16:0/18:3(9,11,15)-OH(13)); PC(16:0/19:0); PC(16:0/20:3(5Z,11Z,14Z)-O(8,9)); PC(16:0/20:3(5Z,8Z,11Z)-O(14R,15S)); PC(16:0/20:3(5Z,8Z,14Z)-O(11S,12R)); PC(16:0/20:3(6,8,11)-OH(5)); PC(16:0/20:3(8Z,11Z,14Z)-2OH(5,6)); PC(16:0/20:3(8Z,11Z,14Z)-O(5,6)); PC(16:0/20:4(5E,8Z,12Z,14Z)-OH(11R)); PC(16:0/20:4(5Z,7E,11Z,14Z)-OH(9)); PC(16:0/20:4(5Z,8Z,10E,14Z)-OH(12S)); PC(16:0/20:4(5Z,8Z,11Z,13E)+=O(15)); PC(16:0/20:4(5Z,8Z,11Z,13E)-OH(15S)); PC(16:0/20:4(5Z,8Z,11Z,14Z)-OH(16R)); PC(16:0/20:4(5Z,8Z,11Z,14Z)-OH(17)); PC(16:0/20:4(5Z,8Z,11Z,14Z)-OH(18R)); PC(16:0/20:4(5Z,8Z,11Z,14Z)-OH(19S)); PC(16:0/20:4(5Z,8Z,11Z,14Z)-OH(20)); PC(16:0/20:4(6E,8Z,11Z,13E)-2OH(5S,15S)); PC(16:0/20:4(6E,8Z,11Z,14Z)+=O(5)); PC(16:0/20:4(6E,8Z,11Z,14Z)-OH(5S)); PC(16:0/20:4(6Z,8E,10E,14Z)-2OH(5S,12R)); PC(16:0/20:4(7E,9E,11Z,13E)-3OH(5S,6R,15S)); PC(16:0/20:4(8Z,11Z,14Z,17Z)-2OH(5S,6R)); PC(16:0/20:5(5Z,8Z,10E,14Z,17Z)-OH(12)); PC(16:0/20:5(5Z,8Z,11Z,14Z,16E)-OH(18)); PC(16:0/20:5(5Z,8Z,11Z,14Z,16E)-OH(18R)); PC(16:0/20:5(6E,8Z,11Z,14Z,17Z)-OH(5)); PC(16:0/20:5(7Z,9Z,11E,13E,17Z)-3OH(5,6,15)); PC(16:0/22:5(4Z,7Z,10Z,13Z,19Z)-O(16,17)); PC(16:0/22:6(4Z,7Z,10Z,12E,16Z,19Z)-OH(14)); PC(16:0/22:6(4Z,7Z,10Z,13E,15E,19Z)-OH(17)); PC(16:0/22:6(4Z,7Z,11E,13Z,15E,19Z)-2OH(10S,17)); PC(16:0/22:6(4Z,8Z,10Z,13Z,16Z,19Z)-OH(7)); PC(16:0/22:6(5Z,7Z,10Z,13Z,16Z,19Z)-OH(4)); PC(16:0/22:6(5Z,8E,10Z,13Z,15E,19Z)-2OH(7S, 17S)); PC(16:0/5-iso PGF2VI); PC(16:0/6 keto-PGF1alpha); PC(16:0/LTE4); PC(16:0/PGD1); PC(16:0/PGD2); PC(16:0/PGE1); PC(16:0/PGE2); PC(16:0/PGF1alpha); PC(16:0/PGF2alpha); PC(16:0/PGJ2); PC(16:0/TXB2); PC(16:0p/22:6); PC(16:1(9E)/0:0); PC(16:1(9Z)/17:0); PC(16:1(9Z)/18:1(12Z)-2OH(9,10)); PC(16:1(9Z)/18:1(12Z)-O(9S,10R)); PC(16:1(9Z)/18:1(9Z)-O(12,13)); PC(16:1(9Z)/18:2(10E,12Z)+=O(9)); PC(16:1(9Z)/18:2(9Z,11E)+=O(13)); PC(16:1(9Z)/18:3(10,12,15)-OH(9)); PC(16:1(9Z)/18:3(9,11,15)-OH(13)); PC(16:1(9Z)/20:3(5Z,11Z,14Z)-O(8,9)); PC(16:1(9Z)/20:3(5Z,8Z,11Z)-O(14R,15S)); PC(16:1(9Z)/20:3(5Z,8Z,14Z)-O(11S,12R)); PC(16:1(9Z)/20:3(6,8,11)-OH(5)); PC(16:1(9Z)/20:3(8Z,11Z,14Z)-2OH(5,6)); PC(16:1(9Z)/20:3(8Z,11Z,14Z)-O(5,6)); PC(16:1(9Z)/20:4(5E,8Z,12Z,14Z)-OH(11R)); PC(16:1(9Z)/20:4(5Z,7E,11Z,14Z)-OH(9)); PC(16:1(9Z)/20:4(5Z,8Z,10E,14Z)-OH(12S)); PC(16:1(9Z)/20:4(5Z,8Z,11Z,13E)+=O(15)); PC(16:1(9Z)/20:4(5Z,8Z,11Z,13E)-OH(15S)); PC(16:1(9Z)/20:4(5Z,8Z,11Z,14Z)-OH(16R)); PC(16:1(9Z)/20:4(5Z,8Z,11Z,14Z)-OH(17)); PC(16:1(9Z)/20:4(5Z,8Z,11Z,14Z)-OH(18R)); PC(16:1(9Z)/20:4(5Z,8Z,11Z,14Z)-OH(19S)); PC(16:1(9Z)/20:4(5Z,8Z,11Z,14Z)-OH(20)); PC(16:1(9Z)/20:4(6E,8Z,11Z,13E)-2OH(5S,15S)); PC(16:1(9Z)/20:4(6E,8Z,11Z,14Z)+=O(5)); PC(16:1(9Z)/20:4(6E,8Z,11Z,14Z)-OH(5S)); PC(16:1(9Z)/20:4(6Z,8E,10E,14Z)-2OH(5S,12R)); PC(16:1(9Z)/20:4(7E,9E,11Z,13E)-3OH(5S,6R,15S)); PC(16:1(9Z)/20:4(8Z,11Z,14Z,17Z)-2OH(5S,6R)); PC(16:1(9Z)/20:5(5Z,8Z,10E,14Z,17Z)-OH(12)); PC(16:1(9Z)/20:5(5Z,8Z,11Z,14Z,16E)-OH(18)); PC(16:1(9Z)/20:5(5Z,8Z,11Z,14Z,16E)-OH(18R)); PC(16:1(9Z)/20:5(6E,8Z,11Z,14Z,17Z)-OH(5)); PC(16:1(9Z)/20:5(7Z,9Z,11E,13E,17Z)-3OH(5,6,15)); PC(16:1(9Z)/22:5(4Z,7Z,10Z,13Z,19Z)-O(16,17)); PC(16:1(9Z)/22:6(4Z,7Z,10Z,12E,16Z,19Z)-OH(14)); PC(16:1(9Z)/22:6(4Z,7Z,10Z,13E,15E,19Z)-OH(17)); PC(16:1(9Z)/22:6(4Z,7Z,11E,13Z,15E,19Z)-2OH(10S,17)); PC(16:1(9Z)/22:6(4Z,8Z,10Z,13Z,16Z,19Z)-OH(7)); PC(16:1(9Z)/22:6(5Z,7Z,10Z,13Z,16Z,19Z)-OH(4)); PC(16:1(9Z)/22:6(5Z,8E,10Z,13Z,15E,19Z)-2OH(7S, 17S)); PC(16:1(9Z)/5-iso PGF2VI); PC(16:1(9Z)/6 keto-PGF1alpha); PC(16:1(9Z)/LTE4); PC(16:1(9Z)/PGD1); PC(16:1(9Z)/PGD2); PC(16:1(9Z)/PGE1); PC(16:1(9Z)/PGE2); PC(16:1(9Z)/PGF1alpha); PC(16:1(9Z)/PGF2alpha); PC(16:1(9Z)/PGJ2); PC(16:1(9Z)/TXB2); PC(17:0/18:1(12Z)-2OH(9,10)); PC(17:0/18:1(12Z)-O(9S,10R)); PC(17:0/18:1(9Z)-O(12,13)); PC(17:0/18:2(10E,12Z)+=O(9)); PC(17:0/18:2(9Z,11E)+=O(13)); PC(17:0/18:3(10,12,15)-OH(9)); PC(17:0/18:3(9,11,15)-OH(13)); PC(17:0/20:3(5Z,11Z,14Z)-O(8,9)); PC(17:0/20:3(5Z,8Z,11Z)-O(14R,15S)); PC(17:0/20:3(5Z,8Z,14Z)-O(11S,12R)); PC(17:0/20:3(6,8,11)-OH(5)); PC(17:0/20:3(8Z,11Z,14Z)-2OH(5,6)); PC(17:0/20:3(8Z,11Z,14Z)-O(5,6)); PC(17:0/20:4(5E,8Z,12Z,14Z)-OH(11R)); PC(17:0/20:4(5Z,7E,11Z,14Z)-OH(9)); PC(17:0/20:4(5Z,8Z,10E,14Z)-OH(12S)); PC(17:0/20:4(5Z,8Z,11Z,13E)+=O(15)); PC(17:0/20:4(5Z,8Z,11Z,13E)-OH(15S)); PC(17:0/20:4(5Z,8Z,11Z,14Z)-OH(16R)); PC(17:0/20:4(5Z,8Z,11Z,14Z)-OH(17)); PC(17:0/20:4(5Z,8Z,11Z,14Z)-OH(18R)); PC(17:0/20:4(5Z,8Z,11Z,14Z)-OH(19S)); PC(17:0/20:4(5Z,8Z,11Z,14Z)-OH(20)); PC(17:0/20:4(6E,8Z,11Z,13E)-2OH(5S,15S)); PC(17:0/20:4(6E,8Z,11Z,14Z)+=O(5)); PC(17:0/20:4(6E,8Z,11Z,14Z)-OH(5S)); PC(17:0/20:4(6Z,8E,10E,14Z)-2OH(5S,12R)); PC(17:0/20:4(7E,9E,11Z,13E)-3OH(5S,6R,15S)); PC(17:0/20:4(8Z,11Z,14Z,17Z)-2OH(5S,6R)); PC(17:0/20:5(5Z,8Z,10E,14Z,17Z)-OH(12)); PC(17:0/20:5(5Z,8Z,11Z,14Z,16E)-OH(18)); PC(17:0/20:5(5Z,8Z,11Z,14Z,16E)-OH(18R)); PC(17:0/20:5(6E,8Z,11Z,14Z,17Z)-OH(5)); PC(17:0/20:5(7Z,9Z,11E,13E,17Z)-3OH(5,6,15)); PC(17:0/22:5(4Z,7Z,10Z,13Z,19Z)-O(16,17)); PC(17:0/22:6(4Z,7Z,10Z,12E,16Z,19Z)-OH(14)); PC(17:0/22:6(4Z,7Z,10Z,13E,15E,19Z)-OH(17)); PC(17:0/22:6(4Z,7Z,10Z,13Z,16Z,19Z)); PC(17:0/22:6(4Z,7Z,11E,13Z,15E,19Z)-2OH(10S,17)); PC(17:0/22:6(4Z,8Z,10Z,13Z,16Z,19Z)-OH(7)); PC(17:0/22:6(5Z,7Z,10Z,13Z,16Z,19Z)-OH(4)); PC(17:0/22:6(5Z,8E,10Z,13Z,15E,19Z)-2OH(7S, 17S)); PC(17:0/5-iso PGF2VI); PC(17:0/6 keto-PGF1alpha); PC(17:0/LTE4); PC(17:0/PGD1); PC(17:0/PGD2); PC(17:0/PGE1); PC(17:0/PGE2); PC(17:0/PGF1alpha); PC(17:0/PGF2alpha); PC(17:0/PGJ2); PC(17:0/TXB2); PC(17:2(9Z,12Z)/0:0); PC(17:2(9Z,12Z)/22:4(7Z,10Z,13Z,16Z)); PC(18:0/18:1(12Z)-2OH(9,10)); PC(18:0/18:1(12Z)-O(9S,10R)); PC(18:0/18:1(9Z)-O(12,13)); PC(18:0/18:2(10E,12Z)+=O(9)); PC(18:0/18:2(9Z,11E)+=O(13)); PC(18:0/18:3(10,12,15)-OH(9)); PC(18:0/18:3(9,11,15)-OH(13)); PC(18:0/20:3(5Z,11Z,14Z)-O(8,9)); PC(18:0/20:3(5Z,8Z,11Z)-O(14R,15S)); PC(18:0/20:3(5Z,8Z,14Z)-O(11S,12R)); PC(18:0/20:3(6,8,11)-OH(5)); PC(18:0/20:3(8Z,11Z,14Z)-2OH(5,6)); PC(18:0/20:3(8Z,11Z,14Z)-O(5,6)); PC(18:0/20:4(5E,8Z,12Z,14Z)-OH(11R)); PC(18:0/20:4(5Z,7E,11Z,14Z)-OH(9)); PC(18:0/20:4(5Z,8Z,10E,14Z)-OH(12S)); PC(18:0/20:4(5Z,8Z,11Z,13E)+=O(15)); PC(18:0/20:4(5Z,8Z,11Z,13E)-OH(15S)); PC(18:0/20:4(5Z,8Z,11Z,14Z)-OH(16R)); PC(18:0/20:4(5Z,8Z,11Z,14Z)-OH(17)); PC(18:0/20:4(5Z,8Z,11Z,14Z)-OH(18R)); PC(18:0/20:4(5Z,8Z,11Z,14Z)-OH(19S)); PC(18:0/20:4(5Z,8Z,11Z,14Z)-OH(20)); PC(18:0/20:4(6E,8Z,11Z,13E)-2OH(5S,15S)); PC(18:0/20:4(6E,8Z,11Z,14Z)+=O(5)); PC(18:0/20:4(6E,8Z,11Z,14Z)-OH(5S)); PC(18:0/20:4(6Z,8E,10E,14Z)-2OH(5S,12R)); PC(18:0/20:4(7E,9E,11Z,13E)-3OH(5S,6R,15S)); PC(18:0/20:4(8Z,11Z,14Z,17Z)-2OH(5S,6R)); PC(18:0/20:5(5Z,8Z,10E,14Z,17Z)-OH(12)); PC(18:0/20:5(5Z,8Z,11Z,14Z,16E)-OH(18)); PC(18:0/20:5(5Z,8Z,11Z,14Z,16E)-OH(18R)); PC(18:0/20:5(6E,8Z,11Z,14Z,17Z)-OH(5)); PC(18:0/20:5(7Z,9Z,11E,13E,17Z)-3OH(5,6,15)); PC(18:0/22:5(4Z,7Z,10Z,13Z,19Z)-O(16,17)); PC(18:0/22:6(4Z,7Z,10Z,12E,16Z,19Z)-OH(14)); PC(18:0/22:6(4Z,7Z,10Z,13E,15E,19Z)-OH(17)); PC(18:0/22:6(4Z,7Z,11E,13Z,15E,19Z)-2OH(10S,17)); PC(18:0/22:6(4Z,8Z,10Z,13Z,16Z,19Z)-OH(7)); PC(18:0/22:6(5Z,7Z,10Z,13Z,16Z,19Z)-OH(4)); PC(18:0/22:6(5Z,8E,10Z,13Z,15E,19Z)-2OH(7S, 17S)); PC(18:0/5-iso PGF2VI); PC(18:0/6 keto-PGF1alpha); PC(18:0/LTE4); PC(18:0/PGD1)